Fructose and mannose metabolism in Streptococcus salivarius (strain 57.I)
Subsystem of Path2Models BMID000000142758, a genome-scale metabolic model of Streptococcus salivarius (strain 57.I). It holds 13 reactions and 14 genes.
The model assigns no subsystems; reactions are grouped by the KEGG pathway of their KEGG reaction, so a group may be only a fragment of its pathway. Arrows are two-way because the pipeline did not curate directions.

1. D-fructose-1,6-bisphosphate D-glyceraldehyde-3-phosphate-lyase (glycerone-phosphate-forming) (MNXR2184_i), EC 4.1.2.13
   D-fructofuranose 1,6-bisphosphate(4-) ⇌ D-glyceraldehyde 3-phosphate + glycerone phosphate  (intracellular)
   Genes: Ssal_00114
   KEGG R01068, R01070

2. D-glyceraldehyde-3-phosphate aldose-ketose-isomerase (MNXR5115_i), EC 5.3.1.1
   glycerone phosphate ⇌ D-glyceraldehyde 3-phosphate  (intracellular)
   Genes: Ssal_01675
   KEGG R01015

3. D-Fructose 1-phosphate D-glyceraldehyde-3-phosphate-lyase (MNXR2185_i), EC 4.1.2.13
   D-glyceraldehyde + glycerone phosphate ⇌ D-fructofuranose 1-phosphate(2-)  (intracellular)
   Genes: Ssal_00114
   KEGG R02568

4. Protein-N(pai)-phosphohistidine:sugar N(pai)-phosphotransferase (MNXR59461_i), EC 2.7.1.69
   2 H(+) + Protein histidine + D-fructofuranose 1-phosphate(2-) ⇌ beta-D-fructofuranose + Protein N(pi)-phospho-L-histidine  (intracellular)
   Genes: Ssal_01791
   KEGG R03232

5. Protein-N(pai)-phosphohistidine:sugar N(pai)-phosphotransferase (MNXR15097_i), EC 2.7.1.69
   2 H(+) + D-mannopyranose 6-phosphate(2-) + Protein histidine ⇌ D-mannopyranose + Protein N(pi)-phospho-L-histidine  (intracellular)
   Genes: Ssal_01861 or Ssal_01862 or Ssal_01863 or Ssal_01865 or Ssal_01866 or Ssal_01867
   KEGG R02630

6. ATP:D-mannose 6-phosphotransferase (MNXR2949_i), EC 2.7.1.1, 2.7.1.7
   H(+) + D-mannopyranose 6-phosphate(2-) + ADP ⇌ D-mannopyranose + ATP  (intracellular)
   Genes: Ssal_01861 or Ssal_01862 or Ssal_01863 or Ssal_01865 or Ssal_01866 or Ssal_01867
   KEGG R01326

7. ATP:D-fructose 6-phosphotransferase (MNXR35952_i), EC 2.7.1.1, 2.7.1.4
   H(+) + ADP + beta-D-fructofuranose 6-phosphate(2-) ⇌ beta-D-fructofuranose + ATP  (intracellular)
   Genes: Ssal_00289
   KEGG R00760, R00867

8. ATP:D-fructose 1-phosphotransferase (MNXR20480_i), EC 2.7.1.3
   H(+) + ADP + D-fructofuranose 1-phosphate(2-) ⇌ beta-D-fructofuranose + ATP  (intracellular)
   Genes: Ssal_01791
   KEGG R00866

9. ATP:D-fructose-1-phosphate 6-phosphotransferase (MNXR2301_i), EC 2.7.1.56
   H(+) + D-fructofuranose 1,6-bisphosphate(4-) + ADP ⇌ ATP + D-fructofuranose 1-phosphate(2-)  (intracellular)
   Genes: Ssal_01792
   KEGG R02071

10. ATP:D-fructose-6-phosphate 1-phosphotransferase (MNXR39694_i), EC 2.7.1.11
   H(+) + D-fructofuranose 1,6-bisphosphate(4-) + ADP ⇌ ATP + beta-D-fructofuranose 6-phosphate(2-)  (intracellular)
   Genes: Ssal_01270
   KEGG R00756, R04779

11. D-mannose-6-phosphate aldose-ketose-isomerase (MNXR35641_i), EC 5.3.1.8
   beta-D-fructofuranose 6-phosphate(2-) ⇌ D-mannopyranose 6-phosphate(2-)  (intracellular)
   Genes: Ssal_00290 or Ssal_00825
   KEGG R00772, R01819

12. D-Fructose-1,6-bisphosphate 1-phosphohydrolase (MNXR39683_i), EC 3.1.3.11
   H2O + D-fructofuranose 1,6-bisphosphate(4-) ⇌ beta-D-fructofuranose 6-phosphate(2-) + phosphate  (intracellular)
   Genes: Ssal_01270
   KEGG R00762, R04780

13. diphosphate:D-fructose-6-phosphate 1-phosphotransferase (MNXR39690_i), EC 2.7.1.90
   H(+) + D-fructofuranose 1,6-bisphosphate(4-) + phosphate ⇌ diphosphate(3-) + beta-D-fructofuranose 6-phosphate(2-)  (intracellular)
   Genes: Ssal_01270
   KEGG R00764, R02073